Triacylglycerol Degradation TG(22:0/18:3(9Z,12Z,15Z)/20:1(13Z)) (SMP0013988, PW014852)

Organism: Arabidopsis thaliana
Category: Metabolic

Reactions:
1. TG(22:0/18:3(9Z,12Z,15Z)/20:1(13Z)) + Water => Hydrogen Ion + Paullinic acid + DG(22:0/18:3(9Z,12Z,15Z)/0:0); enzyme: triacylglycerol lipase (SDP1); EC 3.1.1.3
2. Water + DG(22:0/18:3(9Z,12Z,15Z)/0:0) => MG(0:0/18:3(9Z,12Z,15Z)/0:0) + Hydrogen Ion + Behenic acid; enzyme: diglyceride lipase (?); EC 3.1.1.34/3.1.1.79
3. MG(0:0/18:3(9Z,12Z,15Z)/0:0) => MG(18:3(9Z,12Z,15Z)/0:0/0:0); spontaneous
4. Water + MG(18:3(9Z,12Z,15Z)/0:0/0:0) => Glycerol + Alpha-Linolenic acid + Hydrogen Ion; enzyme: acylhydrolase (DSEL); EC 3.1.1.23
5. Glycerol + Adenosine triphosphate <=> Adenosine diphosphate + Hydrogen Ion + Glycerol 3-phosphate; enzyme: glycerol kinase (NHO1); EC 2.7.1.30
6. Transport: Glycerol 3-phosphate [Cytosol] => Glycerol 3-phosphate [Mitochondrial Inner Membrane]; transporter: glycerol 3-phosphate transporter (?)
7. Glycerol 3-phosphate + an electron-transfer quinone => Glycerone phosphate + electron-transfer quinol; enzyme: glycerol-3-phosphate dehydrogenase (SDP6); EC 1.1.5.3

Linked pathways:
diacylglycerol and triacylglycerol biosynthesis via TG(22:0/18:3(9Z,12Z,15Z)/20:1(13Z))

Proteins:
glycerol kinase (NHO1, Q9M8L4); acylhydrolase (DSEL, O49523); glycerol 3-phosphate transporter (?, Z0Z000); glycerol-3-phosphate dehydrogenase (SDP6, Q9SS48); diglyceride lipase (?, Z0Z000); triacylglycerol lipase (SDP1, Q9LZA6)

Metabolites:
Adenosine diphosphate; Adenosine triphosphate; Alpha-Linolenic acid; Behenic acid; DG(22:0/18:3(9Z,12Z,15Z)/0:0); Glycerol; Glycerol 3-phosphate; Glycerone phosphate; Hydrogen Ion; MG(0:0/18:3(9Z,12Z,15Z)/0:0); MG(18:3(9Z,12Z,15Z)/0:0/0:0); Paullinic acid; TG(22:0/18:3(9Z,12Z,15Z)/20:1(13Z)); Water; an electron-transfer quinone; electron-transfer quinol

Description:
In higher plants, the primary seed storage reserve is triacylglycerol rather than carbohydrates. Thus, triacylglycerol degradation is an important pathway from which plants obtain energy for growth. First, triacylglycerol lipase, an enzyme localized to the oil body (storage vacuole) membrane, catalyzes the conversion of a triglyceride into a 1,2-diglyceride. Second, the predicted enzyme diglyceride lipase (coloured orange in the image) is theorized to catalyze the conversion of a 1,2-diglyceride iinto a 2-acylglycerol. Third, a 2-acylglycerol is spontaneously converted into a 1-monoglyceride. Fourth, acylhydrolase catalyzes the conversion of a 1-monoglyceride into glycerol. Fifth, glycerol kinase catalyzes the conversion of glycerol into glycerol 3-phosphate. Sixth, glycerol-3-phosphate dehydrogenase (coloured dark green in the image), localized to the mitochondrial inner membrane, catalyzes the conversion of glycerol 3-phosphate into glycerone phosphate.

References:
PMID 22303259, PMID 21477884, PMID 14756771, PMID 12586344